microbacterium_CSC_031_model annotated_curated (pnnl-predictive-phenomics/concerto): Central Metabolism
Organism: an organism or community that the file does not name
4 reactions.
The model file names no subsystems; reactions are grouped by the subsystem or pathway that their identifiers have in BiGG, VMH, KEGG or MetaCyc, so a group may be only a fragment of its pathway.

reaction | equation | compartment | EC | gene rule | PMID
Glycerol-3-phosphate dehydrogenase (FAD) | FAD + Glycerol 3-phosphate <=> Dihydroxyacetone phosphate + FADH2 | C_c | 1.1.5.3, 1.1.99.5 | - | -
Inositol 2-dehydrogenase | Myo-Inositol [C_c] + NAD+ [C_c] => 2-Inosose [C_c] + H+ [cytosol] + NADH [C_c] | several | 1.1.1.18 | - | -
3-oxoacid CoA-transferase (Succinyl-CoA: acetoacetate) | Acetoacetate + Succinyl-CoA <=> Acetoacetyl-CoA + Succinate | C_c | 2.8.3.5 | - | -
Vinylacetyl-CoA Delta-isomerase | Vinylacetyl-CoA <=> Crotonoyl-CoA | C_c | 5.3.3.3 | - | -